Cardiolipin Biosynthesis CL(16:0/16:0/23:0/23:0) (SMP0663988)

Organism: Rattus norvegicus
Category: Metabolite Pathway / Metabolic
Propagated by homology from SMP0223473

Description:
Cardiolipin (CL) is an important component of the inner mitochondrial membrane where it constitutes about 20% of the total lipid composition. It is essential for the optimal function of numerous enzymes that are involved in mitochondrial energy metabolism (Wikipedia). Cardiolipin biosynthesis occurs mainly in the mitochondria, but there also exists an alternative synthesis route for CDP-diacylglycerol that takes place in the endoplasmic reticulum. This second route may supplement this pathway. All membrane-localized enzymes are coloured dark green in the image. First, dihydroxyacetone phosphate (or glycerone phosphate) from glycolysis is used by the cytosolic enzyme glycerol-3-phosphate dehydrogenase [NAD(+)] to synthesize sn-glycerol 3-phosphate. Second, the mitochondrial outer membrane enzyme glycerol-3-phosphate acyltransferase esterifies an acyl-group to the sn-1 position of sn-glycerol 3-phosphate to form 1-acyl-sn-glycerol 3-phosphate (lysophosphatidic acid or LPA). Third, the enzyme 1-acyl-sn-glycerol-3-phosphate acyltransferase converts LPA into phosphatidic acid (PA or 1,2-diacyl-sn-glycerol 3-phosphate) by esterifying an acyl-group to the sn-2 position of the glycerol backbone. PA is then transferred to the inner mitochondrial membrane to continue cardiolipin synthesis. Fourth, magnesium-dependent phosphatidate cytidylyltransferase catalyzes the conversion of PA into CDP-diacylglycerol. Fifth, CDP-diacylglycerol--glycerol-3-phosphate 3-phosphatidyltransferase synthesizes phosphatidylglycerophosphate (PGP). Sixth, phosphatidylglycerophosphatase and protein-tyrosine phosphatase dephosphorylates PGP to form phosphatidylglycerol (PG). Last, cardiolipin synthase catalyzes the synthesis of cardiolipin by transferring a phosphatidyl group from a second CDP-diacylglycerol to PG. It requires a divalent metal cation cofactor.

References:
PMID 15057822, PMID 22673903, PMID 15489334, PMID 15632090